588.252 (emmamglass/ProbioticsAndWomensHealth): Propanoate metabolism
Organism: Providencia stuartii
13 reactions and 14 genes.
The model file names no subsystems; reactions are grouped by the subsystem or pathway that their identifiers have in BiGG, VMH, KEGG or MetaCyc, so a group may be only a fragment of its pathway.
Identifiers like pvc:G3341_13955 are KEGG genes, often of other species, which seem to stand in for this genome's matching genes.

1. Glycerone-Phosphate Phosphate-Lyase (Methylglyoxal-Forming) (rxn00748_c), EC 4.2.3.3
   Glycerone-phosphate → Phosphate + 2-Oxopropanal  (cytosol)
   Genes: pvc:G3341_13955

2. R02528 (rxn26078_c), EC 1.1.1.-
   NADPH + H+ + 2-Oxopropanal ⇌ Acetol + NADP  (cytosol)
   Genes: pvc:G3341_10435

3. 2-Oxobutanoate formate lyase (rxn35425_c), EC 2.3.1.-, 2.3.1.54
   CoA + 2-Oxobutyrate ⇌ Formate + Propionyl-CoA  (cytosol)
   Genes: bhud:A6A11_07110 or pvc:G3341_14255

4. PTAALT-RXN (rxn28107_c), EC 2.3.1.-, 2.3.1.222, 2.3.1.8
   Phosphate + Propionyl-CoA ⇌ CoA + Propionyl phosphate  (cytosol)
   Genes: pvc:G3341_08050

5. ATP:propanoate phosphotransferase (rxn28091_c), EC 2.7.2.1, 2.7.2.15
   Propionate + ATP ⇌ Propionyl phosphate + ADP  (cytosol)
   Genes: pvc:G3341_08055 or achr:C2U31_11105

6. Propionyladenylate:Coa Propionyltransferase (rxn35424_c), EC 6.2.1.1, 6.2.1.17
   CoA + Propionyladenylate ⇌ AMP + H+ + Propionyl-CoA  (cytosol)
   Genes: pvc:G3341_00295

7. Propanoyl-Coa:Oxaloacetate C-Propanoyltransferase (rxn32739_c), EC 2.3.3.5, 4.1.3.31
   H2O + Oxaloacetate + Propionyl-CoA → CoA + H+ + 2-Methylcitrate  (cytosol)
   Genes: pvc:G3341_06755

8. 2-Hydroxybutane-1,2,3-tricarboxylate hydro-lyase (rxn33492_c), EC 4.2.1.79
   2-Methylcitrate ⇌ H2O + cis-2-Methylaconitate  (cytosol)
   Genes: pvc:G3341_06750

9. 2-Methylisocitrate Dehydratase (rxn33789_c), EC 4.2.1.99
   cis-2-Methylaconitate + H2O ⇌ Methylisocitrate  (cytosol)
   Genes: pvc:G3341_06110

10. (2S,3R)-3-Hydroxybutane-1,2,3-tricarboxylate pyruvate-lyase (rxn31866_c), EC 4.1.3.30
   Methylisocitrate ⇌ Pyruvate + Succinate  (cytosol)
   Genes: pvc:G3341_06760

11. Propanoate:CoA ligase (ADP-forming) (rxn00669_c), EC 6.2.1.13
   Propionate + ATP + CoA ⇌ ADP + Phosphate + Propionyl-CoA  (cytosol)
   Genes: tag:Tagg_0726

12. ATP:propanoate adenyltransferase (rxn35418_c), EC 6.2.1.1, 6.2.1.17
   ATP + Propionate → Propionyladenylate + PPi  (cytosol)
   Genes: pvc:G3341_00295

13. Propane-1,3-diol:NAD+ 1-oxidoreductase (rxn01710_c), EC 1.1.1.1, 1.1.1.202
   Propanal + NADH + H+ ⇌ Optal + NAD  (cytosol)
   Genes: bce:BC2176